A KEGG organism pathway
Organism: Francisella tularensis subsp. tularensis SCHU S4 (Prokaryotes > Bacteria > other Gammaproteobacteria > Francisella)
Projected from a reference pathway through KEGG orthologs, so not all of it need apply to this organism.

Reactions:
- L-2-Aminoadipate 6-semialdehyde <=> L-2-Aminoadipate (R13037). Catalysed by L-aminoadipate-semialdehyde dehydrogenase: FTT_0552.
- [Dihydrolipoyllysine-residue succinyltransferase] S-glutaryldihydrolipoyllysine => Glutaryl-CoA. Glutaryl-CoA + Enzyme N6-(dihydrolipoyl)lysine <=> CoA + [Dihydrolipoyllysine-residue succinyltransferase] S-glutaryldihydrolipoyllysine (R02571, EC 2.3.1.61). Catalysed by 2-oxoglutarate dehydrogenase E2 component (dihydrolipoamide succinyltransferase): sucB (FTT_0077).
- Enzyme N6-(dihydrolipoyl)lysine => Enzyme N6-(lipoyl)lysine. Enzyme N6-(dihydrolipoyl)lysine + NAD+ <=> Enzyme N6-(lipoyl)lysine + NADH + H+ (R07618, EC 1.8.1.4). Catalysed by dihydrolipoyl dehydrogenase: lpd (FTT_1483c).
- L-Lysine => Cadaverine. L-Lysine <=> Cadaverine + CO2 (R00462, EC 4.1.1.18). Catalysed by lysine decarboxylase: cadA (FTT_0406).

The pathway described above: Lysine degradation - Francisella tularensis subsp. tularensis SCHU S4
KEGG pathway ftu00310
Class: Metabolism > Amino acid metabolism
